Pathway: Sulfur cycle - Gordonia bronchialis
KEGG pathway gbr01320
Organism: Gordonia bronchialis (Prokaryotes > Bacteria > Actinomycetota > Gordonia)
Projected from a reference pathway through KEGG orthologs, so not all of it need apply to this organism.
Class: Pathway map

Sulfur is one of the six most common chemical elements CHNOPS that constitute living organisms. This map shows a biogeochemical cycle of sulfur compounds and how different microorganisms are responsible for chemical transformations under different environments including atmospheric, hydrospheric and lithospheric environments. Details of chemical reactions and responsible enzymes are shown in map00920 for Sulfur metabolism. Here chemical transformations are represented by KEGG modules, including sulfur reduction from elemental sulfur to hydrogen sulfide by sulfur-reducing bacteria and archaea, sulfide oxidation from hydrogen sulfide to elemental sulfur by sulfur-oxidizing phototrophs, sulfur oxidataion from thiosulfate to sulfate by sulfur-oxidizing chemotrophs, dissimilatory sulfate reduction by sulfate-reducing bacteria and archaea, and assimilatory sulfate reduction by both prokaryotes and eukaryotes excluding animals.

Assimilatory sulfate reduction, sulfate => H2S (module M00176, complete in this genome):
1. Sulfate => Adenylyl sulfate. ATP + Sulfate <=> Diphosphate + Adenylyl sulfate (R00529, EC 2.7.7.4). Catalysed by bifunctional enzyme CysN/CysC: Gbro_0933, Gbro_1565; sulfate adenylyltransferase subunit 1: Gbro_3169; sulfate adenylyltransferase subunit 2: Gbro_0932, Gbro_1564, Gbro_3168.
2. Adenylyl sulfate => 3'-Phosphoadenylyl sulfate. ATP + Adenylyl sulfate <=> ADP + 3'-Phosphoadenylyl sulfate (R00509, EC 2.7.1.25). Catalysed by bifunctional enzyme CysN/CysC: Gbro_0933, Gbro_1565.
3. 3'-Phosphoadenylyl sulfate => Sulfite. Thioredoxin + 3'-Phosphoadenylyl sulfate <=> Thioredoxin disulfide + Sulfite + Adenosine 3',5'-bisphosphate (R02021, EC 1.8.4.8). Catalysed by phosphoadenosine phosphosulfate reductase: Gbro_3167.
4. Sulfite => Hydrogen sulfide. Hydrogen sulfide + 3 NADP+ + 3 H2O <=> Sulfite + 3 NADPH + 3 H+ (R00858, EC 1.8.1.2). Catalysed by sulfite reductase (NADPH) flavoprotein alpha-component: Gbro_1395, Gbro_1906. Alternatively: Hydrogen sulfide + 6 Oxidized ferredoxin + 3 H2O <=> Sulfite + 6 Reduced ferredoxin + 6 H+ (R00859, EC 1.8.7.1). Catalysed by sulfite reductase (ferredoxin): Gbro_3166.

Further reactions:
* Hydrogen sulfide => L-Cysteine. O-Acetyl-L-serine + Hydrogen sulfide <=> L-Cysteine + Acetate (R00897, EC 2.5.1.47). Catalysed by cysteine synthase: Gbro_1044.

Modules complete in this genome:
* Cysteine biosynthesis, serine => cysteine (M00021)
* Assimilatory sulfate reduction, sulfate => H2S (M00176)
